A KEGG organism pathway
Organism: Limnohabitans sp. DCL3 (Prokaryotes > Bacteria > Betaproteobacteria > Limnohabitans)
Derived from the reference map by orthology, which does not show that the pathway is active here.
Only part of this genome's gene assignments is listed here.

[Reactions]
4-Aminobutanoate <=> Succinate semialdehyde. 4-Aminobutanoate + 2-Oxoglutarate <=> Succinate semialdehyde + L-Glutamate (R01648, EC 2.6.1.19). Catalysed by 4-aminobutyrate aminotransferase: gabT (ACHEXK_05530).
L-Glutamine => Ammonia + L-Glutamate. L-Glutamine + H2O <=> L-Glutamate + Ammonia (R00256, EC 6.3.5.5). Catalysed by carbamoyl-phosphate synthase large subunit: carB (ACHEXK_05790); carbamoyl-phosphate synthase small subunit: carA (ACHEXK_05785).
L-Glutamine => Carbamoyl phosphate. 2 ATP + L-Glutamine + HCO3- + H2O <=> 2 ADP + Orthophosphate + L-Glutamate + Carbamoyl phosphate (R00575, EC 6.3.5.5). Catalysed by carbamoyl-phosphate synthase large subunit: carB; carbamoyl-phosphate synthase small subunit: carA.
(S)-1-Pyrroline-5-carboxylate <=> L-Glutamate. (S)-1-Pyrroline-5-carboxylate + NAD+ + 2 H2O <=> L-Glutamate + NADH + H+ (R00707, EC 1.2.1.88). Catalysed by RHH-type transcriptional regulator, proline utilization regulon repressor / proline dehydrogenase / delta 1-pyrroline-5-carboxylate dehydrogenase: putA (ACHEXK_15175).
(S)-1-Pyrroline-5-carboxylate <=> L-Glutamate. (S)-1-Pyrroline-5-carboxylate + NADP+ + 2 H2O <=> L-Glutamate + NADPH + H+ (R00708, EC 1.2.1.88). Catalysed by RHH-type transcriptional regulator, proline utilization regulon repressor / proline dehydrogenase / delta 1-pyrroline-5-carboxylate dehydrogenase: putA.
L-Aspartate => N-(L-Arginino)succinate. ATP + L-Citrulline + L-Aspartate <=> AMP + Diphosphate + N-(L-Arginino)succinate (R01954, EC 6.3.4.5). Catalysed by argininosuccinate synthase: argG (ACHEXK_09725).

Name of this pathway: Alanine, aspartate and glutamate metabolism - Limnohabitans sp. DCL3
KEGG pathway lik00250
Class: Metabolism > Amino acid metabolism
